One subsystem of 400946.13 (emmamglass/ProbioticsAndWomensHealth), a genome-scale metabolic model of Wohlfahrtiimonas chitiniclastica: 4 reactions and 1 gene.
The model file names no subsystems; reactions are grouped by the subsystem or pathway that their identifiers have in BiGG, VMH, KEGG or MetaCyc, so a group may be only a fragment of its pathway.

1. (-)-Limonene,NADPH:oxygen oxidoreductase (6-hydroxylating), EC 1.14.13.48
   Limonene + NADPH + O2 + H+ -> (-)-trans-Carveol + H2O + NADP  (cytosol)
   Genes: ag:AAC25032

2. Carveol Dehydrogenase, EC 1.1.1.243
   NADP + (-)-trans-Carveol <-> Carvol + NADPH + H+  (cytosol)
   Genes: ag:AAC25032

3. (-)-Limonene,NADPH:oxygen oxidoreductase (7-hydroxylating), EC 1.14.13.49
   NADPH + O2 + H+ + Limonene -> Perillyl alcohol + H2O + NADP  (cytosol)
   Genes: ag:AAC25032

4. Geranyl-Diphosphate Diphosphate-Lyase [Cyclizing, (-)-Endo-Fenchol-Forming], EC 4.2.3.10
   H2O + Geranyldiphosphate <-> Fenchyl alcohol + PPi + H+  (cytosol)

Subsystem: Monoterpenoid biosynthesis